One subsystem of Path2Models BMID000000141093, a genome-scale metabolic model of Amycolatopsis mediterranei (strain U-32): 3 reactions and 7 genes.
The model assigns no subsystems; reactions are grouped by the KEGG pathway of their KEGG reaction, so a group may be only a fragment of its pathway. Arrows are two-way because the pipeline did not curate directions.

- H2O + 2-Naphthoyl-CoA ⇌ 2 H(+) + CoA + 2-naphthoate in the intracellular. R07881 (EC 2.8.3.-), encoded by AMED_3378.
- H(+) + NADH(2-) + 1-naphthaldehyde ⇌ (1-naphthyl)methanol + NAD(+) in the intracellular. 1-hydroxymethylnaphthalene:NAD+ oxidoreductase (EC 1.1.1.1), encoded by AMED_3450 or AMED_3504 or AMED_4330 or AMED_6206 or AMED_7375 or AMED_8391.
- H(+) + NADH(2-) + 2-naphthaldehyde ⇌ (2-naphthyl)methanol + NAD(+) in the intracellular. (2-naphthyl)methanol:NAD+ oxidoreductase (EC 1.1.1.1, 1.1.1.90), encoded by AMED_3450 or AMED_3504 or AMED_4330 or AMED_6206 or AMED_7375 or AMED_8391.

Genes: AMED_3378, AMED_3450, AMED_3504, AMED_4330, AMED_6206, AMED_7375, AMED_8391

Subsystem: Naphthalene degradation